Fatty acid activation (endoplasmic reticular) in Homo sapiens
Subsystem of blankName (saracardoso/Metabolic_Models), a genome-scale metabolic model of Homo sapiens. It holds 55 reactions and 11 genes.

- AMP + lauroyl-CoA + PPi -> ATP + CoA + lauric acid in the endoplasmic reticulum. MAR02942 (EC 6.2.1.3), encoded by ACSL4 or ACSBG1 or ACSL3 or ACSBG2 or SLC27A2 or ACSL1 or ACSL6 or ACSL5 or MEIKIN. Closed in the default model.
- AMP + PPi + tridecanoyl-CoA -> ATP + CoA + tridecylic acid in the endoplasmic reticulum. MAR02943 (EC 6.2.1.3), encoded by ACSL4 or ACSBG1 or ACSL3 or ACSBG2 or SLC27A2 or ACSL1 or ACSL6 or ACSL5 or MEIKIN. Closed in the default model.
- AMP + myristoyl-CoA + PPi -> ATP + CoA + myristic acid in the endoplasmic reticulum. MAR02944 (EC 6.2.1.3), encoded by ACSL4 or ACSBG1 or ACSL3 or ACSBG2 or SLC27A2 or ACSL1 or ACSL6 or ACSL5 or MEIKIN. Closed in the default model.
- 5-tetradecenoyl-CoA + AMP + PPi -> ATP + CoA + physeteric acid in the endoplasmic reticulum. MAR02945 (EC 6.2.1.3), encoded by ACSL4 or ACSBG1 or ACSL3 or ACSBG2 or SLC27A2 or ACSL1 or ACSL6 or ACSL5 or MEIKIN. Closed in the default model.
- (9E)-tetradecenoic acid + ATP + CoA -> (9E)-tetradecenoyl-CoA + AMP + PPi in the endoplasmic reticulum. MAR02946 (EC 6.2.1.3), encoded by ACSL4 or ACSBG1 or ACSL3 or ACSBG2 or SLC27A2 or ACSL1 or ACSL6 or ACSL5 or MEIKIN. Closed in the default model.
- (7Z)-tetradecenoic acid + ATP + CoA -> (7Z)-tetradecenoyl-CoA + AMP + PPi in the endoplasmic reticulum. MAR02947 (EC 6.2.1.3), encoded by ACSL4 or ACSBG1 or ACSL3 or ACSBG2 or SLC27A2 or ACSL1 or ACSL6 or ACSL5 or MEIKIN. Closed in the default model.
- AMP + pentadecanoyl-CoA + PPi -> ATP + CoA + pentadecylic acid in the endoplasmic reticulum. MAR02948 (EC 6.2.1.3), encoded by ACSL4 or ACSBG1 or ACSL3 or ACSBG2 or SLC27A2 or ACSL1 or ACSL6 or ACSL5 or MEIKIN. Closed in the default model.
- AMP + palmitoyl-CoA + PPi -> ATP + CoA + palmitate in the endoplasmic reticulum. MAR02949 (EC 6.2.1.3), encoded by ACSL4 or ACSBG1 or ACSL3 or ACSBG2 or SLC27A2 or ACSL1 or ACSL6 or ACSL5 or MEIKIN. PMID 8584017, 10548543, 17379924, 17681178, 10548543. Closed in the default model.
- 7-hexadecenoyl-CoA + AMP + PPi -> 7-palmitoleic acid + ATP + CoA in the endoplasmic reticulum. MAR02951 (EC 6.2.1.3), encoded by ACSL4 or ACSBG1 or ACSL3 or ACSBG2 or SLC27A2 or ACSL1 or ACSL6 or ACSL5 or MEIKIN. Closed in the default model.
- AMP + palmitoleoyl-CoA + PPi -> ATP + CoA + palmitolate in the endoplasmic reticulum. MAR02952 (EC 6.2.1.3), encoded by ACSL4 or ACSBG1 or ACSL3 or ACSBG2 or SLC27A2 or ACSL1 or ACSL6 or ACSL5 or MEIKIN. PMID 8584017, 9784915, 10479480. Closed in the default model.
- AMP + heptadecanoyl-CoA + PPi -> ATP + CoA + margaric acid in the endoplasmic reticulum. MAR02954 (EC 6.2.1.3), encoded by ACSL4 or ACSBG1 or ACSL3 or ACSBG2 or SLC27A2 or ACSL1 or ACSL6 or ACSL5 or MEIKIN. Closed in the default model.
- (10Z)-heptadecenoic acid + ATP + CoA -> (10Z)-heptadecenoyl-CoA + AMP + PPi in the endoplasmic reticulum. MAR02955 (EC 6.2.1.3), encoded by ACSL4 or ACSBG1 or ACSL3 or ACSBG2 or SLC27A2 or ACSL1 or ACSL6 or ACSL5 or MEIKIN. Closed in the default model.
- 9-heptadecenoyl-CoA + AMP + PPi -> 9-heptadecylenic acid + ATP + CoA in the endoplasmic reticulum. MAR02956 (EC 6.2.1.3), encoded by ACSL4 or ACSBG1 or ACSL3 or ACSBG2 or SLC27A2 or ACSL1 or ACSL6 or ACSL5 or MEIKIN. Closed in the default model.
- AMP + PPi + stearoyl-CoA -> ATP + CoA + stearate in the endoplasmic reticulum. MAR02957 (EC 6.2.1.3), encoded by ACSL4 or ACSBG1 or ACOT2 or ACSL3 or ACSBG2 or SLC27A2 or ACSL1 or ACSL6 or ACOT4 or ACSL5 or MEIKIN. PMID 8584017. Closed in the default model.
- ATP + CoA + oleate -> AMP + oleoyl-CoA + PPi in the endoplasmic reticulum. MAR02959 (EC 6.2.1.3), encoded by ACSL4 or ACSBG1 or ACSL3 or ACSBG2 or SLC27A2 or ACSL1 or ACSL6 or ACSL5 or MEIKIN. PMID 8584017. Closed in the default model.
- (9E)-octadecenoyl-CoA + AMP + PPi -> ATP + CoA + elaidate in the endoplasmic reticulum. MAR02961 (EC 6.2.1.3), encoded by ACSL4 or ACSBG1 or ACSL3 or ACSBG2 or SLC27A2 or ACSL1 or ACSL6 or ACSL5 or MEIKIN. Closed in the default model.
- (13Z)-octadecenoic acid + ATP + CoA -> (13Z)-octadecenoyl-CoA + AMP + PPi in the endoplasmic reticulum. MAR02962 (EC 6.2.1.3), encoded by ACSL4 or ACSBG1 or ACSL3 or ACSBG2 or SLC27A2 or ACSL1 or ACSL6 or ACSL5 or MEIKIN. Closed in the default model.
- AMP + cis-vaccenoyl-CoA + PPi -> ATP + cis-vaccenic acid + CoA in the endoplasmic reticulum. MAR02963 (EC 6.2.1.3), encoded by ACSL4 or ACSBG1 or ACSL3 or ACSBG2 or SLC27A2 or ACSL1 or ACSL6 or ACSL5 or MEIKIN. Closed in the default model.
- (6Z,9Z)-octadecadienoic acid + ATP + CoA -> (6Z,9Z)-octadecadienoyl-CoA + AMP + PPi in the endoplasmic reticulum. MAR02964 (EC 6.2.1.3), encoded by ACSL4 or ACSBG1 or ACSL3 or ACSBG2 or SLC27A2 or ACSL1 or ACSL6 or ACSL5 or MEIKIN. Closed in the default model.
- AMP + nonadecanoyl-CoA + PPi -> ATP + CoA + nonadecylic acid in the endoplasmic reticulum. MAR02965 (EC 6.2.1.3), encoded by ACSL4 or ACSBG1 or ACSL3 or ACSBG2 or SLC27A2 or ACSL1 or ACSL6 or ACSL5 or MEIKIN. Closed in the default model.
- AMP + eicosanoyl-CoA + PPi -> ATP + CoA + eicosanoate in the endoplasmic reticulum. MAR02966 (EC 6.2.1.3), encoded by ACSL4 or ACSBG1 or ACSL3 or ACSBG2 or SLC27A2 or ACSL1 or ACSL6 or ACSL5 or MEIKIN. Closed in the default model.
- (11Z)-eicosenoyl-CoA + AMP + PPi -> ATP + cis-gondoic acid + CoA in the endoplasmic reticulum. MAR02967 (EC 6.2.1.3), encoded by ACSL4 or ACSBG1 or ACSL3 or ACSBG2 or SLC27A2 or ACSL1 or ACSL6 or ACSL5 or MEIKIN. Closed in the default model.
- (13Z)-eicosenoic acid + ATP + CoA -> (13Z)-eicosenoyl-CoA + AMP + PPi in the endoplasmic reticulum. MAR02968 (EC 6.2.1.3), encoded by ACSL4 or ACSBG1 or ACSL3 or ACSBG2 or SLC27A2 or ACSL1 or ACSL6 or ACSL5 or MEIKIN. Closed in the default model.
- 9-eicosenoic acid + ATP + CoA -> 9-eicosenoyl-CoA + AMP + PPi in the endoplasmic reticulum. MAR02969 (EC 6.2.1.3), encoded by ACSL4 or ACSBG1 or ACSL3 or ACSBG2 or SLC27A2 or ACSL1 or ACSL6 or ACSL5 or MEIKIN. Closed in the default model.
- (8Z,11Z)-eicosadienoyl-CoA + AMP + PPi -> 8,11-eicosadienoic acid + ATP + CoA in the endoplasmic reticulum. MAR02970 (EC 6.2.1.3), encoded by ACSL4 or ACSBG1 or ACSL3 or ACSBG2 or SLC27A2 or ACSL1 or ACSL6 or ACSL5 or MEIKIN. Closed in the default model.
- (5Z,8Z,11Z)-eicosatrienoyl-CoA + AMP + PPi -> ATP + CoA + mead acid in the endoplasmic reticulum. MAR02971 (EC 6.2.1.3), encoded by ACSL4 or ACSBG1 or ACSL3 or ACSBG2 or SLC27A2 or ACSL1 or ACSL6 or ACSL5 or MEIKIN. Closed in the default model.
- AMP + heneicosanoyl-CoA + PPi -> ATP + CoA + henicosanoic acid in the endoplasmic reticulum. MAR02972 (EC 6.2.1.3), encoded by ACSL4 or ACSBG1 or ACSL3 or ACSBG2 or SLC27A2 or ACSL1 or ACSL6 or ACSL5 or MEIKIN. Closed in the default model.
- AMP + docosanoyl-CoA + PPi -> ATP + behenic acid + CoA in the endoplasmic reticulum. MAR02973 (EC 6.2.1.3), encoded by ACSL4 or ACSBG1 or ACSL3 or ACSBG2 or SLC27A2 or ACSL1 or ACSL6 or ACSL5 or MEIKIN. Closed in the default model.
- (13Z)-docosenoyl-CoA + AMP + PPi -> ATP + cis-erucic acid + CoA in the endoplasmic reticulum. MAR02974 (EC 6.2.1.3), encoded by ACSL4 or ACSBG1 or ACSL3 or ACSBG2 or SLC27A2 or ACSL1 or ACSL6 or ACSL5 or MEIKIN. Closed in the default model.
- (11Z)-docosenoyl-CoA + AMP + PPi -> ATP + cis-cetoleic acid + CoA in the endoplasmic reticulum. MAR02975 (EC 6.2.1.3), encoded by ACSL4 or ACSBG1 or ACSL3 or ACSBG2 or SLC27A2 or ACSL1 or ACSL6 or ACSL5 or MEIKIN. Closed in the default model.
- AMP + PPi + tricosanoyl-CoA -> ATP + CoA + tricosanoic acid in the endoplasmic reticulum. MAR02976 (EC 6.2.1.3), encoded by ACSL4 or ACSBG1 or ACSL3 or ACSBG2 or SLC27A2 or ACSL1 or ACSL6 or ACSL5 or MEIKIN. Closed in the default model.
- AMP + PPi + tetracosanoyl-CoA -> ATP + CoA + lignocerate in the endoplasmic reticulum. MAR02977 (EC 6.2.1.3), encoded by ACSL4 or ACSBG1 or ACSL3 or ACSBG2 or SLC27A2 or ACSL1 or ACSL6 or ACSL5 or MEIKIN. Closed in the default model.
- (15Z)-tetracosenoyl-CoA + AMP + PPi -> ATP + CoA + nervonic acid in the endoplasmic reticulum. MAR02978 (EC 6.2.1.3), encoded by ACSL4 or ACSBG1 or ACSL3 or ACSBG2 or SLC27A2 or ACSL1 or ACSL6 or ACSL5 or MEIKIN. Closed in the default model.
- AMP + hexacosanoyl-CoA + PPi -> ATP + cerotic acid + CoA in the endoplasmic reticulum. MAR02979 (EC 6.2.1.3), encoded by ACSL4 or ACSBG1 or ACSL3 or ACSBG2 or SLC27A2 or ACSL1 or ACSL6 or ACSL5 or MEIKIN. Closed in the default model.
- AMP + hexacosenoyl-CoA + PPi -> ATP + CoA + ximenic acid in the endoplasmic reticulum. MAR02980 (EC 6.2.1.3), encoded by ACSL4 or ACSBG1 or ACSL3 or ACSBG2 or SLC27A2 or ACSL1 or ACSL6 or ACSL5 or MEIKIN. Closed in the default model.
- AMP + linolenoyl-CoA + PPi <-> ATP + CoA + linolenate in the endoplasmic reticulum. MAR02981 (EC 6.2.1.3), encoded by ACSL4 or ACSBG1 or ACSL3 or ACSBG2 or SLC27A2 or ACSL1 or ACSL6 or ACSL5 or MEIKIN.
- (6Z,9Z,12Z,15Z)-octadecatetraenoyl-CoA + AMP + PPi -> ATP + CoA + stearidonic acid in the endoplasmic reticulum. MAR02982 (EC 6.2.1.3), encoded by ACSL4 or ACSBG1 or ACSL3 or ACSBG2 or SLC27A2 or ACSL1 or ACSL6 or ACSL5 or MEIKIN. Closed in the default model.
- (8Z,11Z,14Z,17Z)-eicosatetraenoyl-CoA + AMP + PPi -> ATP + CoA + omega-3-arachidonic acid in the endoplasmic reticulum. MAR02983 (EC 6.2.1.3), encoded by ACSL4 or ACSBG1 or ACSL3 or ACSBG2 or SLC27A2 or ACSL1 or ACSL6 or ACSL5 or MEIKIN. Closed in the default model.
- (5Z,8Z,11Z,14Z,17Z)-eicosapentaenoyl-CoA + AMP + PPi -> ATP + CoA + EPA in the endoplasmic reticulum. MAR02984 (EC 6.2.1.3), encoded by ACSL4 or ACSBG1 or ACSL3 or ACSBG2 or SLC27A2 or ACSL1 or ACSL6 or ACSL5 or MEIKIN. PMID 10479480, 9784915, 10479480, 9784915. Closed in the default model.
- (7Z,10Z,13Z,16Z,19Z)-docosapentaenoyl-CoA + AMP + PPi -> ATP + CoA + DPA in the endoplasmic reticulum. MAR02985 (EC 6.2.1.3), encoded by ACSL4 or ACSBG1 or ACSL3 or ACSBG2 or SLC27A2 or ACSL1 or ACSL6 or ACSL5 or MEIKIN. Closed in the default model.
- (9Z,12Z,15Z,18Z,21Z)-TPA + ATP + CoA -> (9Z,12Z,15Z,18Z,21Z)-tetracosapentaenoyl-CoA + AMP + PPi in the endoplasmic reticulum. MAR02986 (EC 6.2.1.3), encoded by ACSL4 or ACSBG1 or ACSL3 or ACSBG2 or SLC27A2 or ACSL1 or ACSL6 or ACSL5 or MEIKIN. Closed in the default model.
- (6Z,9Z,12Z,15Z,18Z,21Z)-THA + ATP + CoA -> (6Z,9Z,12Z,15Z,18Z,21Z)-tetracosahexaenoyl-CoA + AMP + PPi in the endoplasmic reticulum. MAR02987 (EC 6.2.1.3), encoded by ACSL4 or ACSBG1 or ACSL3 or ACSBG2 or SLC27A2 or ACSL1 or ACSL6 or ACSL5 or MEIKIN. PMID 9784915, 9784915. Closed in the default model.
- (4Z,7Z,10Z,13Z,16Z,19Z)-docosahexaenoyl-CoA + AMP + PPi -> ATP + CoA + DHA in the endoplasmic reticulum. MAR02988 (EC 6.2.1.3), encoded by ACSL4 or ACSBG1 or ACSL3 or ACSBG2 or SLC27A2 or ACSL1 or ACSL6 or ACSL5 or MEIKIN. Closed in the default model.
- (11Z,14Z,17Z)-eicosatrienoic acid + ATP + CoA -> (11Z,14Z,17Z)-eicosatrienoyl-CoA + AMP + PPi in the endoplasmic reticulum. MAR02989 (EC 6.2.1.3), encoded by ACSL4 or ACSBG1 or ACSL3 or ACSBG2 or SLC27A2 or ACSL1 or ACSL6 or ACSL5 or MEIKIN. Closed in the default model.
- 13,16,19-docosatrienoic acid + ATP + CoA -> 13,16,19-docosatrienoyl-CoA + AMP + PPi in the endoplasmic reticulum. MAR02990 (EC 6.2.1.3), encoded by ACSL4 or ACSBG1 or ACSL3 or ACSBG2 or SLC27A2 or ACSL1 or ACSL6 or ACSL5 or MEIKIN. Closed in the default model.
- AMP + linoleoyl-CoA + PPi <-> ATP + CoA + linoleate in the endoplasmic reticulum. MAR02991 (EC 6.2.1.3), encoded by ACSL4 or ACSBG1 or ACSL3 or ACSBG2 or SLC27A2 or ACSL1 or ACSL6 or ACSL5 or MEIKIN. PMID 8584017.
- AMP + gamma-linolenoyl-CoA + PPi <-> ATP + CoA + gamma-linolenate in the endoplasmic reticulum. MAR02992 (EC 6.2.1.3), encoded by ACSL4 or ACSBG1 or ACSL3 or ACSBG2 or SLC27A2 or ACSL1 or ACSL6 or ACSL5 or MEIKIN. PMID 8584017.
- AMP + dihomo-gamma-linolenoyl-CoA + PPi <-> ATP + CoA + dihomo-gamma-linolenate in the endoplasmic reticulum. MAR02994 (EC 6.2.1.3), encoded by ACSL4 or ACSBG1 or ACSL3 or ACSBG2 or SLC27A2 or ACSL1 or ACSL6 or ACSL5 or MEIKIN.
- AMP + arachidonyl-CoA + PPi -> arachidonate + ATP + CoA in the endoplasmic reticulum. MAR02996 (EC 6.2.1.3), encoded by ACSL4 or ACSBG1 or ACSL3 or ACSBG2 or SLC27A2 or ACSL1 or ACSL6 or ACSL5 or MEIKIN. PMID 8584017, 12525535, 11889465. Closed in the default model.
- (7Z,10Z,13Z,16Z)-docosatetraenoyl-CoA + AMP + PPi -> adrenic acid + ATP + CoA in the endoplasmic reticulum. MAR02998 (EC 6.2.1.3), encoded by ACSL4 or ACSBG1 or ACSL3 or ACSBG2 or SLC27A2 or ACSL1 or ACSL6 or ACSL5 or MEIKIN. Closed in the default model.
- (9Z,12Z,15Z,18Z)-TTA + ATP + CoA -> (9Z,12Z,15Z,18Z)-tetracosatetraenoyl-CoA + AMP + PPi in the endoplasmic reticulum. MAR02999 (EC 6.2.1.3), encoded by ACSL4 or ACSBG1 or ACSL3 or ACSBG2 or SLC27A2 or ACSL1 or ACSL6 or ACSL5 or MEIKIN. Closed in the default model.
- (6Z,9Z,12Z,15Z,18Z)-TPA + ATP + CoA -> (6Z,9Z,12Z,15Z,18Z)-tetracosapentaenoyl-CoA + AMP + PPi in the endoplasmic reticulum. MAR03000 (EC 6.2.1.3), encoded by ACSL4 or ACSBG1 or ACSL3 or ACSBG2 or SLC27A2 or ACSL1 or ACSL6 or ACSL5 or MEIKIN. PMID 10479480, 9784915, 10479480, 9784915. Closed in the default model.
- (4Z,7Z,10Z,13Z,16Z)-DPA + ATP + CoA -> (4Z,7Z,10Z,13Z,16Z)-docosapentaenoyl-CoA + AMP + PPi in the endoplasmic reticulum. MAR03001 (EC 6.2.1.3), encoded by ACSL4 or ACSBG1 or ACSL3 or ACSBG2 or SLC27A2 or ACSL1 or ACSL6 or ACSL5 or MEIKIN. Closed in the default model.
- (11Z,14Z)-eicosadienoic acid + ATP + CoA -> (11Z,14Z)-eicosadienoyl-CoA + AMP + PPi in the endoplasmic reticulum. MAR03002 (EC 6.2.1.3), encoded by ACSL4 or ACSBG1 or ACSL3 or ACSBG2 or SLC27A2 or ACSL1 or ACSL6 or ACSL5 or MEIKIN. Closed in the default model.
- (13Z,16Z)-docosadienoic acid + ATP + CoA -> (13Z,16Z)-docosadienoyl-CoA + AMP + PPi in the endoplasmic reticulum. MAR03003 (EC 6.2.1.3), encoded by ACSL4 or ACSBG1 or ACSL3 or ACSBG2 or SLC27A2 or ACSL1 or ACSL6 or ACSL5 or MEIKIN. Closed in the default model.

Genes: ACSL4, ACSBG1, ACSL3, ACSBG2, SLC27A2, ACSL1, ACSL6, ACSL5, MEIKIN, ACOT2, ACOT4